Purine and Pyrimidine Biosynthesis in Pyramidobacter piscolens W5455
Subsystem of EMBL GEMs Pyramidobacter piscolens W5455, a genome-scale metabolic model of Pyramidobacter piscolens W5455. It holds 23 reactions and 22 genes.
The model file names no subsystems; reactions are grouped by the subsystem or pathway that their identifiers have in BiGG, VMH, KEGG or MetaCyc, so a group may be only a fragment of its pathway.

reaction | equation | compartment | EC | gene rule | PMID
ADSS: Adenylosuccinate synthase | L-Aspartate + GTP + IMP => N6-(1,2-Dicarboxyethyl)-AMP + GDP + 2 H+ + Phosphate | cytosol | 6.3.4.4 | MWL86_RS09750 | -
ADSL1r: Adenylsuccinate lyase | N6-(1,2-Dicarboxyethyl)-AMP <=> AMP + Fumarate | cytosol | 4.3.2.2 | WP_009163586.1 | -
ADSL2r: Adenylosuccinate lyase | (S)-2-[5-Amino-1-(5-phospho-D-ribosyl)imidazole-4-carboxamido]succinate <=> 5-Amino-1-(5-Phospho-D-ribosyl)imidazole-4-carboxamide + Fumarate | cytosol | 4.3.2.2 | WP_009163586.1 | -
AICART: Phosphoribosylaminoimidazolecarboxamide formyltransferase | 10-Formyltetrahydrofolate + 5-Amino-1-(5-Phospho-D-ribosyl)imidazole-4-carboxamide <=> 5-Formamido-1-(5-phospho-D-ribosyl)imidazole-4-carboxamide + 5,6,7,8-Tetrahydrofolate | cytosol | 2.1.2.3 | WP_009164880.1 | -
IMPC: IMP cyclohydrolase | H2O + IMP <=> 5-Formamido-1-(5-phospho-D-ribosyl)imidazole-4-carboxamide | cytosol | 3.5.4.10 | WP_009164880.1 | -
GARFT: Phosphoribosylglycinamide formyltransferase | 10-Formyltetrahydrofolate + N1-(5-Phospho-D-ribosyl)glycinamide <=> N2-Formyl-N1-(5-phospho-D-ribosyl)glycinamide + H+ + 5,6,7,8-Tetrahydrofolate | cytosol | 2.1.2.2 | - | -
PRFGS: Phosphoribosylformylglycinamidine synthase | ATP + N2-Formyl-N1-(5-phospho-D-ribosyl)glycinamide + L-Glutamine + H2O => ADP + 2-(Formamido)-N1-(5-phospho-D-ribosyl)acetamidine + L-Glutamate + H+ + Phosphate | cytosol | 6.3.5.3 | purL or purQ | -
PRAIS: Phosphoribosylaminoimidazole synthase | ATP + 2-(Formamido)-N1-(5-phospho-D-ribosyl)acetamidine => ADP + 5-amino-1-(5-phospho-D-ribosyl)imidazole + 2 H+ + Phosphate | cytosol | 6.3.3.1 | WP_009164882.1 | -
AIRC2: Phosphoribosylaminoimidazole carboxylase | 5-amino-1-(5-phospho-D-ribosyl)imidazole + ATP + Bicarbonate => 5-phosphoribosyl-5-carboxyaminoimidazole + ADP + H+ + Phosphate | cytosol | 6.3.4.18 | larB | -
AIRC3: Phosphoribosylaminoimidazole carboxylase (mutase rxn) | 5-amino-1-(5-phospho-D-ribosyl)imidazole-4-carboxylate <=> 5-phosphoribosyl-5-carboxyaminoimidazole | cytosol | 5.4.99.18 | larB | -
ASPCT: Aspartate carbamoyltransferase | L-Aspartate + Carbamoyl phosphate => N-Carbamoyl-L-aspartate + H+ + Phosphate | cytosol | 2.1.3.2 | WP_009163492.1 | -
DHORTS: Dihydroorotase | (S)-Dihydroorotate + H2O <=> N-Carbamoyl-L-aspartate + H+ | cytosol | 3.5.2.3 | WP_009163612.1 or WP_009164407.1 or WP_009164830.1 | -
CTPS2: CTP synthase (glutamine) | ATP + L-Glutamine + H2O + UTP => ADP + CTP + L-Glutamate + 2 H+ + Phosphate | cytosol | 6.3.4.2 | - | -
DHORD5: Dihydroorotic acid (menaquinone-8) | (S)-Dihydroorotate + Menaquinone 8 => Menaquinol 8 + Orotate | cytosol | - | WP_009164828.1 and WP_009164829.1 | -
ORPT: Orotate phosphoribosyltransferase | Orotidine 5'-phosphate + Diphosphate <=> Orotate + 5-Phospho-alpha-D-ribose 1-diphosphate | cytosol | 2.4.2.10 | WP_040550680.1 | -
GLUPRT: Glutamine phosphoribosyldiphosphate amidotransferase | L-Glutamine + H2O + 5-Phospho-alpha-D-ribose 1-diphosphate => L-Glutamate + Diphosphate + 5-Phospho-beta-D-ribosylamine | cytosol | 2.4.2.14 | MWL86_RS00245 | -
PRAGSr: Phosphoribosylglycinamide synthase | ATP + Glycine + 5-Phospho-beta-D-ribosylamine <=> ADP + N1-(5-Phospho-D-ribosyl)glycinamide + H+ + Phosphate | cytosol | 6.3.4.13 | WP_050768919.1 | -
DHORDi: Dihydoorotic acid dehydrogenase  irreversible | (S)-Dihydroorotate + O2 => Hydrogen peroxide + Orotate | cytosol | 1.3.99.11 | WP_009164828.1 and WP_009164829.1 | -
IMPD: IMP dehydrogenase | H2O + IMP + NAD+ => H+ + NADH + Xanthosine 5'-phosphate | cytosol | 1.1.1.205 | MWL86_RS11000 or MWL86_RS04905 or MWL86_RS04510 | -
GMPS: GMP synthase | ATP + Ammonium + Xanthosine 5'-phosphate => AMP + GMP + 2 H+ + Diphosphate | cytosol | 6.3.5.2 | WP_009165043.1 | -
GMPS2: GMP synthase | ATP + L-Glutamine + H2O + Xanthosine 5'-phosphate => AMP + L-Glutamate + GMP + 2 H+ + Diphosphate | cytosol | 6.3.5.2 | WP_009165043.1 | -
OMPDC: Orotidine-5'-phosphate decarboxylase | H+ + Orotidine 5'-phosphate => CO2 + UMP | cytosol | 4.1.1.23 | pyrF | -
PRASCSi: Phosphoribosylaminoimidazolesuccinocarboxamide synthase | 5-amino-1-(5-phospho-D-ribosyl)imidazole-4-carboxylate + L-Aspartate + ATP => (S)-2-[5-Amino-1-(5-phospho-D-ribosyl)imidazole-4-carboxamido]succinate + ADP + H+ + Phosphate | cytosol | 6.3.2.6 | WP_009165720.1 | -

Genes: WP_009163586.1, MWL86_RS09750, WP_009164880.1, larB, WP_009163492.1, WP_009164828.1, WP_009164829.1, WP_009163612.1, WP_009164407.1, WP_009164830.1, MWL86_RS00245, WP_009165043.1, MWL86_RS11000, MWL86_RS04905, MWL86_RS04510, pyrF, WP_040550680.1, WP_050768919.1, WP_009164882.1, WP_009165720.1, purL, purQ